One subsystem of AGORA2 Escherichia coli 2867750, a genome-scale metabolic model of Escherichia coli 2867750, version 2.01: 3 reactions and 2 genes.

1. 3-oxoadipyl-CoA thiolase, EC 2.3.1.174
   Coenzyme A + 3-Oxoadipyl-CoA -> Acetyl-CoA + Succinyl-CoA  (cytosol)

2. 1,2-dihydrodihydroxybenzoate dehydrogenase, EC 1.3.1.25
   cis-1,2-dihydroxycyclohexa-3,5-diene-1-carboxylate + Nicotinamide adenine dinucleotide -> Catechol + Carbon dioxide + proton + Nicotinamide adenine dinucleotide - reduced  (cytosol)
   Genes: WP_000347652.1
   MetaNetX MNXR989

3. benzoylformate carboxy-lyase
   Benzoylformate + proton <-> Benzaldehyde + Carbon dioxide  (cytosol)
   Genes: EC2867750_RS10515

Genes: WP_000347652.1, EC2867750_RS10515

Subsystem: Benzoate degradation